AGORA2 Bacillus mycoides DSM 2048: Vitamin B12 metabolism
Organism: Bacillus mycoides DSM 2048
13 reactions and 8 genes.

1. Cobinamide adenyltransferase (CBIAT), EC 2.5.1.17
   ATP + Cobinamide + H+ <=> Adenosyl cobinamide + triphosphate(5-)  (cytosol)

2. Adenosyl cobinamide kinase (GTP) (ADOCBIK2), EC 2.7.1.156
   Adenosyl cobinamide + GTP => Adenosyl cobinamide phosphate + GDP + H+  (cytosol)

3. Adenosyl cobinamide phosphate guanyltransferase (ACBIPGT), EC 2.7.1.156
   Adenosyl cobinamide phosphate + GTP + H+ => Adenosine-GDP-cobinamide + Diphosphate  (cytosol)

4. Adenosylcobalamin 5-phosphate synthase (ADOCBLS), EC 3.1.3.73
   Adenosine-GDP-cobinamide + N1-(alpha-D-ribosyl)-5,6-dimethylbenzimidazole => Adenosylcobalamin + GMP + H+  (cytosol)

5. precorrin-5 C1-methyltransferase (CPC5MT), EC 2.1.1.-
   S-Adenosyl-L-methionine + cobalt-precorrin 5 + H2O => Acetaldehyde + S-Adenosyl-L-homocysteine + cobalt-precorrin 6 + H+  (cytosol)
   Genes: g.2087.peg.583

6. S adenosyl L methionine precorrin 1 C methyltransferase (P1CM)
   S-Adenosyl-L-methionine + Precorrin 1 <=> S-Adenosyl-L-homocysteine + dihydrosirohydrochlorin  (cytosol)
   Genes: g.2087.peg.281

7. S adenosyl L methionine uroporphyrinogen III C methyltransferase (UPP3MT3)
   S-Adenosyl-L-methionine + Uroporphyrinogen III <=> S-Adenosyl-L-homocysteine + H+ + Precorrin 1  (cytosol)
   Genes: g.2087.peg.281

8. sirohydrochlorin dehydrogenase (NAD) (SHCHD2), EC 1.3.1.76, 2.1.1.107
   dihydrosirohydrochlorin + NAD+ => H+ + NADH + sirohydrochlorin  (cytosol)
   Genes: 526997.3.1662_1.peg or 526997.3.1664_2.peg

9. sirohydrochlorin ferrochelatase (SHCHF), EC 2.1.1.107, 1.3.1.76, 4.99.1.4
   Fe2+ + sirohydrochlorin => 3 H+ + Siroheme  (cytosol)
   Genes: g.2087.peg.902

10. Oxygen Independent coproporphyrinogen-III oxidase (CPPPGO2), EC 1.3.99.22
   2 S-Adenosyl-L-methionine + Coproporphyrinogen III => 2 CO2 + 2 5-Deoxyadenosine + 2 L-methionine + Protoporphyrinogen IX  (cytosol)
   Genes: g.2087.peg.930

11. cob(II)yrinic acid a,c-diamide reductase (CYRDAR), EC 1.16.8.1
   2 Cob(II)yrinate a,c diamide + NADH => 2 Cob(I)yrinate a,c diamide + H+ + NAD+  (cytosol)
   Genes: 526997.3.peg.1611

12. cob(I)yrinic acid a,c-diamide adenosyltransferase (CYRDAAT), EC 2.5.1.17
   ATP + Cob(I)yrinate a,c diamide + H+ => Adenosyl cobyrinate diamide + triphosphate(5-)  (cytosol)
   Genes: 526997.3.1611_31.peg

13. alpha-ribazole 5-phosphate phosphatase (RZ5PP), EC 3.1.3.-
   N1-(5-Phospho-alpha-D-ribosyl)-5,6-dimethylbenzimidazole + H2O => phosphate + N1-(alpha-D-ribosyl)-5,6-dimethylbenzimidazole  (cytosol)